2508949.3 (emmamglass/ProbioticsAndWomensHealth): Sphingolipid metabolism
Organism: Candidatus Borkfalkia ceftriaxoniphila
4 reactions and 14 genes.
The model file names no subsystems; reactions are grouped by the subsystem or pathway that their identifiers have in BiGG, VMH, KEGG or MetaCyc, so a group may be only a fragment of its pathway.
The model names genes by KEGG entries, such as cohn:KCTCHS21_09810. These are probably homologs, not this organism's own genes.

1. Digalactosylceramide galactohydrolase (rxn33707_c), EC 3.2.1.22
   Digalactosylceramide + H2O <-> beta D-Galactose + Cerebroside  (cytosol)
   Genes: cohn:KCTCHS21_09810 or cohn:KCTCHS21_48890 or sbu:SpiBuddy_0585 or pdt:Prede_1307 or rum:CK1_21870 or bcae:A4V03_14955 or bxy:BXY_26070

2. D-galactosyl-N-acylsphingosine galactohydrolase (rxn15414_c), EC 3.2.1.46
   H2O + Cerebroside <-> Ceramide + alpha-D-Galactose  (cytosol)
   Genes: sze:AW14_13450

3. R06099 (rxn15402_c), EC 3.2.1.23
   LacCer + H2O <-> Glucocerebroside + alpha-D-Galactose  (cytosol)
   Genes: psn:Pedsa_3402 or tsc:TSC_c19250 or bbi:BBIF_0507 or lrs:PX52LOC_03356

4. Acylneuraminyl hydrolase (rxn15443_c), EC 3.2.1.18
   5-acetamido-3,5-dideoxy-D-glycero-beta-D-galacto-non-2-ulopyranosonate + Cerebroside <-> GM4 + H2O  (cytosol)
   Genes: tpyo:X956_00875 or roo:G5S37_06950

Genes: cohn:KCTCHS21_09810, cohn:KCTCHS21_48890, sbu:SpiBuddy_0585, pdt:Prede_1307, rum:CK1_21870, bcae:A4V03_14955, bxy:BXY_26070, psn:Pedsa_3402, tsc:TSC_c19250, bbi:BBIF_0507, lrs:PX52LOC_03356, sze:AW14_13450, tpyo:X956_00875, roo:G5S37_06950